Pathway: Metabolic pathways - Clostridium isatidis (part 5 of 5)
KEGG pathway cia01100
Organism: Clostridium isatidis (Prokaryotes > Bacteria > Clostridia > Clostridium)
Derived from the reference map by orthology, which does not show that the pathway is active here.

Further reactions:
- D-Tagatose 6-phosphate <=> D-Tagatose 1,6-bisphosphate. D-Tagatose 6-phosphate + ATP <=> D-Tagatose 1,6-bisphosphate + ADP (R03236, EC 2.7.1.11, 2.7.1.144). Catalysed by 6-phosphofructokinase 1: BEN51_12495; tagatose 6-phosphate kinase: BEN51_01900; ATP-dependent phosphofructokinase / diphosphate-dependent phosphofructokinase: BEN51_03205, BEN51_06595.
- D-Tagatose 1,6-bisphosphate <=> D-Glyceraldehyde 3-phosphate. D-Tagatose 1,6-bisphosphate <=> Glycerone phosphate + D-Glyceraldehyde 3-phosphate (R01069, EC 4.1.2.40). Catalysed by tagatose 1,6-diphosphate aldolase GatY/KbaY: BEN51_01910.
- D-Tagatose 6-phosphate <=> D-Tagatose 1,6-bisphosphate. CTP + D-Tagatose 6-phosphate <=> CDP + D-Tagatose 1,6-bisphosphate (R03237, EC 2.7.1.11). Catalysed by 6-phosphofructokinase 1: BEN51_12495.
- D-Tagatose 6-phosphate <=> D-Tagatose 1,6-bisphosphate. UTP + D-Tagatose 6-phosphate <=> UDP + D-Tagatose 1,6-bisphosphate (R03238, EC 2.7.1.11). Catalysed by 6-phosphofructokinase 1: BEN51_12495.
- D-Tagatose 6-phosphate <=> D-Tagatose 1,6-bisphosphate. ITP + D-Tagatose 6-phosphate <=> IDP + D-Tagatose 1,6-bisphosphate (R03239, EC 2.7.1.11). Catalysed by 6-phosphofructokinase 1: BEN51_12495.
- Glycerone <=> Glycerone phosphate. Phosphoenolpyruvate + Glycerone <=> Pyruvate + Glycerone phosphate (R01012, EC 2.7.1.121). Catalysed by phosphoenolpyruvate---glycerone phosphotransferase subunit DhaK: BEN51_10890; phosphoenolpyruvate---glycerone phosphotransferase subunit DhaL: BEN51_10885; phosphoenolpyruvate---glycerone phosphotransferase subunit DhaM: BEN51_10880.
- 3,4-Dihydroxymandelaldehyde <=> 3,4-Dihydroxyphenylethyleneglycol. 3,4-Dihydroxyphenylethyleneglycol + NAD+ <=> 3,4-Dihydroxymandelaldehyde + NADH + H+ (R04880, EC 1.1.1.1). Catalysed by acetaldehyde dehydrogenase / alcohol dehydrogenase: BEN51_05880.
- 3'-Phosphoadenylyl sulfate <=> Adenylyl sulfate. 3'-Phosphoadenylyl sulfate + H2O <=> Adenylyl sulfate + Orthophosphate (R00508, EC 3.1.3.7). Catalysed by bifunctional oligoribonuclease and PAP phosphatase NrnA: BEN51_05355.
- Lactose <=> Lactose 6'-phosphate. Protein N(pi)-phospho-L-histidine + Lactose <=> Protein histidine + Lactose 6'-phosphate (R04393, EC 2.7.1.207). Catalysed by lactose PTS system EIIA component: BEN51_10670.
- Raffinose <=> Melibiose. Raffinose + H2O <=> Melibiose + D-Fructose (R02410, EC 3.2.1.26). Catalysed by beta-fructofuranosidase: BEN51_07245.
- Stachyose <=> D-Gal alpha 1->6D-Gal alpha 1->6D-Glucose. Stachyose + H2O <=> D-Gal alpha 1->6D-Gal alpha 1->6D-Glucose + D-Fructose (R03635, EC 3.2.1.26). Catalysed by beta-fructofuranosidase: BEN51_07245.
- sn-Glycerol 3-phosphate <=> Glycerone phosphate. sn-Glycerol 3-phosphate + NAD+ <=> Glycerone phosphate + NADH + H+ (R00842, EC 1.1.1.94). Catalysed by glycerol-3-phosphate dehydrogenase (NAD(P)+): BEN51_05690.
- sn-Glycerol 3-phosphate <=> Glycerone phosphate. sn-Glycerol 3-phosphate + NADP+ <=> Glycerone phosphate + NADPH + H+ (R00844, EC 1.1.1.94). Catalysed by glycerol-3-phosphate dehydrogenase (NAD(P)+): BEN51_05690.
- sn-Glycerol 3-phosphate <=> Glycerol. ATP + Glycerol <=> ADP + sn-Glycerol 3-phosphate (R00847, EC 2.7.1.30). Catalysed by glycerol kinase: BEN51_02045.
- sn-Glycerol 3-phosphate <=> Glycerone phosphate. sn-Glycerol 3-phosphate + FAD <=> Glycerone phosphate + FADH2 (R00848, EC 1.1.5.3). Catalysed by glycerol-3-phosphate dehydrogenase: BEN51_02050.
- 1,2-Diacyl-sn-glycerol <=> Phosphatidate. ATP + 1,2-Diacyl-sn-glycerol <=> ADP + Phosphatidate (R02240, EC 2.7.1.107). Catalysed by diacylglycerol kinase (ATP): BEN51_09265; diacylglycerol kinase (ATP): BEN51_07980.
- 1,2-Diacyl-sn-glycerol <=> 3-D-Glucosyl-1,2-diacylglycerol. UDP-glucose + 1,2-Diacyl-sn-glycerol <=> UDP + 3-D-Glucosyl-1,2-diacylglycerol (R02689, EC 2.4.1.315). Catalysed by processive 1,2-diacylglycerol beta-glucosyltransferase: BEN51_11450.
- 3-D-Glucosyl-1,2-diacylglycerol <=> Diglucosyldiacylglycerol. 3-D-Glucosyl-1,2-diacylglycerol + UDP-glucose <=> Diglucosyldiacylglycerol + UDP (R04377, EC 2.4.1.315). Catalysed by processive 1,2-diacylglycerol beta-glucosyltransferase: BEN51_11450.
- Diglucosyldiacylglycerol <=> Glycerophosphoglycoglycerolipid. Phosphatidylglycerol + Diglucosyldiacylglycerol <=> 1,2-Diacyl-sn-glycerol + Glycerophosphoglycoglycerolipid (R05081, EC 2.7.8.20). Catalysed by lipoteichoic acid synthase: BEN51_04315, BEN51_11620.
- alpha-Kojibiosyldiacylglycerol <=> Glycerophosphoglycoglycerolipid. Phosphatidylglycerol + alpha-Kojibiosyldiacylglycerol <=> 1,2-Diacyl-sn-glycerol + Glycerophosphoglycoglycerolipid (R10849, EC 2.7.8.20). Catalysed by lipoteichoic acid synthase: BEN51_04315, BEN51_11620.
- N-Acetyl-D-glucosamine 6-phosphate <=> D-Glucosamine 6-phosphate. N-Acetyl-D-glucosamine 6-phosphate + H2O <=> D-Glucosamine 6-phosphate + Acetate (R02059, EC 3.5.1.25). Catalysed by N-acetylglucosamine-6-phosphate deacetylase: BEN51_01890, BEN51_11280.
- N-Acetyl-D-glucosamine 6-phosphate <=> N-Acetyl-D-mannosamine 6-phosphate (R02087, EC 5.1.3.9). Catalysed by N-acylglucosamine-6-phosphate 2-epimerase: BEN51_07120, BEN51_13210.
- N-Acetyl-D-glucosamine 6-phosphate <=> N-Acetylmuramic acid 6-phosphate. (R)-Lactate + N-Acetyl-D-glucosamine 6-phosphate <=> N-Acetylmuramic acid 6-phosphate + H2O (R08555, EC 4.2.1.126). Catalysed by N-acetylmuramic acid 6-phosphate etherase: BEN51_02345.
- Globotriaosylceramide <=> Globoside. H2O + Globoside <=> N-Acetyl-D-galactosamine + Globotriaosylceramide (R05963, EC 3.2.1.52). Catalysed by hexosaminidase: BEN51_10760.
- GM3 <=> GM2. GM2 + H2O <=> GM3 + N-Acetyl-D-galactosamine (R06004, EC 3.2.1.52). Catalysed by hexosaminidase: BEN51_10760.
- CDP-diacylglycerol <=> Phosphatidylglycerophosphate. CDP-diacylglycerol + sn-Glycerol 3-phosphate <=> CMP + Phosphatidylglycerophosphate (R01801, EC 2.7.8.5). Catalysed by CDP-diacylglycerol---glycerol-3-phosphate 3-phosphatidyltransferase: BEN51_05300.
- Cardiolipin <=> Phosphatidylglycerol. 2 Phosphatidylglycerol <=> Cardiolipin + Glycerol (R07390, EC 2.7.8.-). Catalysed by cardiolipin synthase A/B: BEN51_13075.
- D-Glucose 6-phosphate <=> D-Glucose. ATP + D-Glucose <=> ADP + D-Glucose 6-phosphate (R00299, EC 2.7.1.2). Catalysed by glucokinase: BEN51_00140.
- D-Glucose 6-phosphate <=> D-Fructose 6-phosphate (R00771, EC 5.3.1.9). Catalysed by glucose-6-phosphate isomerase: BEN51_02170.
- Lactosylceramide sulfate <=> Gangliotriaosylceramide-II3 sulfate. Gangliotriaosylceramide-II3 sulfate + H2O <=> Lactosylceramide sulfate + N-Acetyl-D-galactosamine (R12963, EC 3.2.1.52). Catalysed by hexosaminidase: BEN51_10760.
- Cys-Gly <=> Glycine + L-Cysteine. Cys-Gly + H2O <=> L-Cysteine + Glycine (R00899, EC 3.4.11.1, 3.4.13.-). Catalysed by leucyl aminopeptidase: BEN51_00520; dipeptidase D: BEN51_11095.
- R-S-Cysteinylglycine <=> S-Substituted L-cysteine. R-S-Cysteinylglycine + H2O <=> S-Substituted L-cysteine + Glycine (R04951, EC 3.4.11.1, 3.4.13.-). Catalysed by leucyl aminopeptidase: BEN51_00520; dipeptidase D: BEN51_11095.
- Glutathione disulfide <=> Glutathione. Hydrogen peroxide + 2 Glutathione <=> Glutathione disulfide + 2 H2O (R00274, EC 1.11.1.9). Catalysed by glutathione peroxidase: BEN51_12085.
- Nitroalkane <=> Nitrite. Ethylnitronate + Oxygen + Reduced FMN <=> Acetaldehyde + Nitrite + FMN + H2O (R00025, EC 1.13.12.16). Catalysed by nitronate monooxygenase: BEN51_08975.
- 4-Hydroxy-2-oxoglutarate <=> Glyoxylate. 4-Hydroxy-2-oxoglutarate <=> Pyruvate + Glyoxylate (R00470, EC 4.1.3.42). Catalysed by 2-dehydro-3-deoxyphosphogluconate aldolase / (4S)-4-hydroxy-2-oxoglutarate aldolase: BEN51_08860.
- L-Asparagine <=> L-Aspartate. ATP + L-Aspartate + Ammonia <=> AMP + Diphosphate + L-Asparagine (R00483, EC 6.3.1.1). Catalysed by aspartate--ammonia ligase: BEN51_03505.
- L-Asparagine <=> L-Aspartate. L-Asparagine + H2O <=> L-Aspartate + Ammonia (R00485, EC 3.5.1.1). Catalysed by L-asparaginase: BEN51_05675.
- L-Asparagine <=> L-Aspartate. ATP + L-Aspartate + L-Glutamine + H2O <=> AMP + Diphosphate + L-Asparagine + L-Glutamate (R00578, EC 6.3.5.4). Catalysed by asparagine synthase (glutamine-hydrolysing): BEN51_09600.
- ITP <=> IMP. ITP + H2O <=> IMP + Diphosphate (R00720, EC 3.6.1.66). Catalysed by XTP/dITP diphosphohydrolase: BEN51_11815.
- ITP <=> IDP. ATP + IDP <=> ADP + ITP (R00722, EC 2.7.4.6). Catalysed by nucleoside-diphosphate kinase: BEN51_09125.
- Ethanol <=> Acetaldehyde. Ethanol + NAD+ <=> Acetaldehyde + NADH + H+ (R00754, EC 1.1.1.1). Catalysed by acetaldehyde dehydrogenase / alcohol dehydrogenase: BEN51_05880.
- Maltose 6'-phosphate <=> D-Glucose 6-phosphate. H2O + Maltose 6'-phosphate <=> D-Glucose + D-Glucose 6-phosphate (R00838, EC 3.2.1.122). Catalysed by maltose-6'-phosphate glucosidase: BEN51_07135, BEN51_08780, BEN51_10275.
- ADP-ribose <=> D-Ribose 5-phosphate. ADP-ribose + H2O <=> AMP + D-Ribose 5-phosphate (R01054, EC 3.6.1.13, 3.6.1.-). Catalysed by ADP-ribose diphosphatase: BEN51_04695, BEN51_08280.
- Butanal <=> Butanoyl-CoA. Butanal + CoA + NAD+ <=> Butanoyl-CoA + NADH + H+ (R01172, EC 1.2.1.10). Catalysed by acetaldehyde dehydrogenase / alcohol dehydrogenase: BEN51_05880.
- O-Acetyl-L-homoserine <=> L-Homocysteine. O-Acetyl-L-homoserine + Hydrogen sulfide <=> L-Homocysteine + Acetate (R01287, EC 2.5.1.49). Catalysed by O-acetylhomoserine (thiol)-lyase: BEN51_01740.
- Deoxycytidine <=> dCMP. dCMP + H2O <=> Deoxycytidine + Orthophosphate (R01664, EC 3.1.3.5). Catalysed by 5'/3'-nucleotidase: BEN51_06935; 5'-nucleotidase / UDP-sugar diphosphatase: BEN51_02755.
- (R)-S-Lactoylglutathione <=> (R)-Lactate. (R)-S-Lactoylglutathione + H2O <=> Glutathione + (R)-Lactate (R01736, EC 3.1.2.6). Catalysed by hydroxyacylglutathione hydrolase: BEN51_03415.
- O-Acetyl-L-homoserine <=> L-Homoserine. Acetyl-CoA + L-Homoserine <=> CoA + O-Acetyl-L-homoserine (R01776, EC 2.3.1.31). Catalysed by homoserine O-succinyltransferase/O-acetyltransferase: BEN51_05180.
- O-Acetyl-L-homoserine <=> L-Homocysteine. O-Acetyl-L-homoserine + Thiosulfate + Thioredoxin + H+ <=> L-Homocysteine + Sulfite + Thioredoxin disulfide + Acetate (R02026). Catalysed by O-acetylhomoserine (thiol)-lyase: BEN51_01740.
- D-Mannitol 1-phosphate <=> D-Fructose 6-phosphate. D-Mannitol 1-phosphate + NAD+ <=> D-Fructose 6-phosphate + NADH + H+ (R00758, EC 1.1.1.17). Catalysed by mannitol-1-phosphate 5-dehydrogenase: BEN51_02380.
- Nicotinamide-beta-riboside <=> Nicotinamide. Nicotinamide-beta-riboside + Orthophosphate <=> Nicotinamide + alpha-D-Ribose 1-phosphate (R02294, EC 2.4.2.1). Catalysed by purine-nucleoside phosphorylase: BEN51_00715; purine-nucleoside phosphorylase: BEN51_03650.
- Nicotinamide-beta-riboside <=> Nicotinamide D-ribonucleotide. Nicotinamide D-ribonucleotide + H2O <=> Nicotinamide-beta-riboside + Orthophosphate (R02323, EC 3.1.3.5). Catalysed by 5'/3'-nucleotidase: BEN51_06935; 5'-nucleotidase / UDP-sugar diphosphatase: BEN51_02755.
- Nicotinamide D-ribonucleotide <=> NAD+. NAD+ + H2O <=> AMP + Nicotinamide D-ribonucleotide (R00103, EC 3.6.1.22). Catalysed by NAD+ diphosphatase: BEN51_11870.
- Nicotinamide D-ribonucleotide <=> NAD+. ATP + Nicotinamide D-ribonucleotide <=> Diphosphate + NAD+ (R00137, EC 2.7.7.18). Catalysed by nicotinate-nucleotide adenylyltransferase: BEN51_10995.
- Deoxycytidine <=> Deoxyuridine. Deoxycytidine + H2O <=> Deoxyuridine + Ammonia (R02485, EC 3.5.4.5). Catalysed by cytidine deaminase: BEN51_04640, BEN51_09260.
- Deoxyuridine <=> dUMP. ATP + Deoxyuridine <=> ADP + dUMP (R02099, EC 2.7.1.21). Catalysed by thymidine kinase: BEN51_11440.
- Deoxyuridine <=> dUMP. dUMP + H2O <=> Deoxyuridine + Orthophosphate (R02102, EC 3.1.3.5). Catalysed by 5'/3'-nucleotidase: BEN51_06935; 5'-nucleotidase / UDP-sugar diphosphatase: BEN51_02755.
- Deoxyuridine <=> Uracil. Deoxyuridine + Orthophosphate <=> Uracil + 2-Deoxy-D-ribose 1-phosphate (R02484, EC 2.4.2.2, 2.4.2.1). Catalysed by pyrimidine-nucleoside phosphorylase: deoA; purine-nucleoside phosphorylase: BEN51_00715; purine-nucleoside phosphorylase: BEN51_03650.
- (R)-S-Lactoylglutathione <=> Methylglyoxal. (R)-S-Lactoylglutathione <=> Glutathione + Methylglyoxal (R02530, EC 4.4.1.5). Catalysed by lactoylglutathione lyase: BEN51_08750.
- Mannitol <=> D-Mannitol 1-phosphate. Protein N(pi)-phospho-L-histidine + Mannitol <=> Protein histidine + D-Mannitol 1-phosphate (R02704, EC 2.7.1.197). Catalysed by mannitol PTS system EIIA component: BEN51_02375; mannitol PTS system EIICBA or EIICB component: BEN51_02365.
- beta-D-Fructose 6-phosphate <=> alpha-D-Glucose 6-phosphate. alpha-D-Glucose 6-phosphate <=> beta-D-Fructose 6-phosphate (R02740, EC 5.3.1.9). Catalysed by glucose-6-phosphate isomerase: BEN51_02170.
- 2-Deoxy-D-ribose 1-phosphate <=> 2-Deoxy-D-ribose 5-phosphate (R02749, EC 5.4.2.7). Catalysed by phosphopentomutase: BEN51_10250.
- 2-Deoxy-D-ribose 5-phosphate <=> D-Glyceraldehyde 3-phosphate. 2-Deoxy-D-ribose 5-phosphate <=> D-Glyceraldehyde 3-phosphate + Acetaldehyde (R01066, EC 4.1.2.4). Catalysed by deoxyribose-phosphate aldolase: BEN51_06120, BEN51_07265, BEN51_10240.
- 3-Oxoacyl-[acyl-carrier protein] <=> (3R)-3-Hydroxyacyl-[acyl-carrier protein]. (3R)-3-Hydroxyacyl-[acyl-carrier protein] + NADP+ <=> 3-Oxoacyl-[acyl-carrier protein] + NADPH + H+ (R02767, EC 1.1.1.100). Catalysed by 3-oxoacyl-[acyl-carrier protein] reductase: BEN51_03545, BEN51_08945.
- (3R)-3-Hydroxyacyl-[acyl-carrier protein] <=> trans-2,3-Dehydroacyl-[acyl-carrier protein]. (3R)-3-Hydroxyacyl-[acyl-carrier protein] <=> trans-2,3-Dehydroacyl-[acyl-carrier protein] + H2O (R10208, EC 4.2.1.59). Catalysed by 3-hydroxyacyl-[acyl-carrier-protein] dehydratase: BEN51_08930.
- UDP-N-acetylmuramoyl-L-alanine <=> UDP-N-acetylmuramoyl-L-alanyl-D-glutamate. ATP + UDP-N-acetylmuramoyl-L-alanine + D-Glutamate <=> ADP + Orthophosphate + UDP-N-acetylmuramoyl-L-alanyl-D-glutamate (R02783, EC 6.3.2.9). Catalysed by UDP-N-acetylmuramoylalanine--D-glutamate ligase: BEN51_00920.
- UDP-N-acetylmuramoyl-L-alanyl-gamma-D-glutamyl-L-lysine <=> UDPMurNAc(oyl-L-Ala-D-gamma-Glu-L-Lys-D-Ala-D-Ala). ATP + UDP-N-acetylmuramoyl-L-alanyl-gamma-D-glutamyl-L-lysine + D-Alanyl-D-alanine <=> ADP + Orthophosphate + UDPMurNAc(oyl-L-Ala-D-gamma-Glu-L-Lys-D-Ala-D-Ala) (R04573, EC 6.3.2.10). Catalysed by UDP-N-acetylmuramoyl-tripeptide--D-alanyl-D-alanine ligase: BEN51_03910.
- UDPMurNAc(oyl-L-Ala-D-gamma-Glu-L-Lys-D-Ala-D-Ala) <=> MurAc(oyl-L-Ala-D-gamma-Glu-L-Lys-D-Ala-D-Ala)-diphospho-undecaprenol. UDPMurNAc(oyl-L-Ala-D-gamma-Glu-L-Lys-D-Ala-D-Ala) + di-trans,poly-cis-Undecaprenyl phosphate <=> UMP + MurAc(oyl-L-Ala-D-gamma-Glu-L-Lys-D-Ala-D-Ala)-diphospho-undecaprenol (R05629, EC 2.7.8.13). Catalysed by phospho-N-acetylmuramoyl-pentapeptide-transferase: BEN51_03915.
- MurAc(oyl-L-Ala-D-gamma-Glu-L-Lys-D-Ala-D-Ala)-diphospho-undecaprenol <=> Undecaprenyl-diphospho-N-acetylmuramoyl-(N-acetylglucosamine)-L-alanyl-gamma-D-glutamyl-L-lysyl-D-alanyl-D-alanine. MurAc(oyl-L-Ala-D-gamma-Glu-L-Lys-D-Ala-D-Ala)-diphospho-undecaprenol + UDP-N-acetyl-alpha-D-glucosamine <=> Undecaprenyl-diphospho-N-acetylmuramoyl-(N-acetylglucosamine)-L-alanyl-gamma-D-glutamyl-L-lysyl-D-alanyl-D-alanine + UDP (R05662, EC 2.4.1.227). Catalysed by UDP-N-acetylglucosamine--N-acetylmuramyl-(pentapeptide) pyrophosphoryl-undecaprenol N-acetylglucosamine transferase: BEN51_06525.
- Undecaprenyl-diphospho-N-acetylmuramoyl-(N-acetylglucosamine)-L-alanyl-gamma-D-glutamyl-L-lysyl-D-alanyl-D-alanine <=> Undecaprenyl-diphospho-N-acetylmuramoyl-(N-acetylglucosamine)-L-alanyl-D-isoglutaminyl-L-lysyl-D-alanyl-D-alanine. ATP + Undecaprenyl-diphospho-N-acetylmuramoyl-(N-acetylglucosamine)-L-alanyl-gamma-D-glutamyl-L-lysyl-D-alanyl-D-alanine + Ammonia <=> ADP + Orthophosphate + Undecaprenyl-diphospho-N-acetylmuramoyl-(N-acetylglucosamine)-L-alanyl-D-isoglutaminyl-L-lysyl-D-alanyl-D-alanine (R05030, EC 6.3.5.13). Catalysed by lipid II isoglutaminyl synthase (glutamine-hydrolysing): BEN51_03140; lipid II isoglutaminyl synthase (glutamine-hydrolysing): BEN51_03145.
- XTP <=> Xanthosine 5'-phosphate. XTP + H2O <=> Xanthosine 5'-phosphate + Diphosphate (R02720, EC 3.6.1.66). Catalysed by XTP/dITP diphosphohydrolase: BEN51_11815.
- Pantetheine <=> Pantetheine 4'-phosphate. ATP + Pantetheine <=> ADP + Pantetheine 4'-phosphate (R02971, EC 2.7.1.33). Catalysed by type III pantothenate kinase: BEN51_00880.
- 3-Mercaptolactate <=> Mercaptopyruvate. 3-Mercaptolactate + NAD+ <=> Mercaptopyruvate + NADH + H+ (R03104, EC 1.1.1.27). Catalysed by L-lactate dehydrogenase: BEN51_08745.
- UDP-N-acetylmuramoyl-L-alanine <=> UDP-N-acetylmuramate. ATP + UDP-N-acetylmuramate + L-Alanine <=> ADP + Orthophosphate + UDP-N-acetylmuramoyl-L-alanine (R03193, EC 6.3.2.8). Catalysed by UDP-N-acetylmuramate--alanine ligase: BEN51_00720.
- 3'-AMP <=> Adenosine. 3'-AMP + H2O <=> Adenosine + Orthophosphate (R01562, EC 3.1.3.6). Catalysed by 5'/3'-nucleotidase: BEN51_06935.
- 3'-UMP <=> Uridine. 3'-UMP + H2O <=> Uridine + Orthophosphate (R01877, EC 3.1.3.6). Catalysed by 5'/3'-nucleotidase: BEN51_06935.
- Carbamate <=> Carbamoyl phosphate. ATP + Carbamate <=> ADP + Carbamoyl phosphate (R01395, EC 6.3.5.5). Catalysed by carbamoyl-phosphate synthase large subunit: BEN51_06965.
- D-Allose 6-phosphate <=> D-Allulose 6-phosphate (R09030, EC 5.3.1.6). Catalysed by ribose 5-phosphate isomerase B: BEN51_11415.
- L-Selenocysteine <=> L-Alanine + Hydrogen selenide. L-Selenocysteine + Reduced acceptor <=> Hydrogen selenide + L-Alanine + Acceptor (R03599, EC 4.4.1.16). Catalysed by cysteine desulfurase / selenocysteine lyase: BEN51_08255, BEN51_09480.
- Glutaminyl-tRNA <=> L-Glutamine. ATP + L-Glutamine + tRNA(Gln) <=> AMP + Diphosphate + Glutaminyl-tRNA (R03652, EC 6.1.1.18). Catalysed by glutaminyl-tRNA synthetase: BEN51_09525.
- Glutaminyl-tRNA <=> L-Glutamyl-tRNA(Gln). Glutaminyl-tRNA + L-Glutamate + Orthophosphate + ADP <=> L-Glutamyl-tRNA(Gln) + L-Glutamine + ATP + H2O (R03905, EC 6.3.5.7). Catalysed by aspartyl-tRNA(Asn)/glutamyl-tRNA(Gln) amidotransferase subunit A: BEN51_01675; aspartyl-tRNA(Asn)/glutamyl-tRNA(Gln) amidotransferase subunit B: BEN51_01680; aspartyl-tRNA(Asn)/glutamyl-tRNA(Gln) amidotransferase subunit C: BEN51_01670.
- 3'-CMP <=> Cytidine. 3'-CMP + H2O <=> Cytidine + Orthophosphate (R02370, EC 3.1.3.6). Catalysed by 5'/3'-nucleotidase: BEN51_06935.
- Globoside <=> alpha-D-Galactosyl-(1->4)-beta-D-galactosyl-(1->4)-beta-D-glucosyl-(1<->1)-ceramide. alpha-D-Galactosyl-(1->4)-beta-D-galactosyl-(1->4)-beta-D-glucosyl-(1<->1)-ceramide + N-Acetyl-D-galactosamine <=> Globoside + H2O (R04184, EC 3.2.1.52). Catalysed by hexosaminidase: BEN51_10760.
- N-Acetyl-D-galactosaminyl-(N-acetylneuraminyl)-D-galactosyl-D-glucosylceramide <=> GM3. N-Acetyl-D-galactosaminyl-(N-acetylneuraminyl)-D-galactosyl-D-glucosylceramide + H2O <=> GM3 + N-Acetyl-D-galactosamine (R04586, EC 3.2.1.52). Catalysed by hexosaminidase: BEN51_10760.
- Phenylpropanoate <=> trans-Cinnamate. Phenylpropanoate + NAD+ <=> trans-Cinnamate + NADH + H+ (R02252, EC 1.3.1.31). Catalysed by 2-enoate reductase: BEN51_10715.
- L-Selenocystathionine <=> Selenohomocysteine. L-Selenocystathionine + H2O <=> Selenohomocysteine + Ammonia + Pyruvate (R04941, EC 4.4.1.13). Catalysed by cysteine-S-conjugate beta-lyase: BEN51_07605.
- Selenohomocysteine <=> L-Selenomethionine. Selenohomocysteine + 5-Methyltetrahydropteroyltri-L-glutamate <=> L-Selenomethionine + Tetrahydropteroyltri-L-glutamate (R09365, EC 2.1.1.14). Catalysed by 5-methyltetrahydropteroyltriglutamate--homocysteine methyltransferase: BEN51_12295.
- L-Selenomethionine <=> Selenomethionyl-tRNA(Met). ATP + L-Selenomethionine + tRNA(Met) <=> AMP + Diphosphate + Selenomethionyl-tRNA(Met) (R04773, EC 6.1.1.10). Catalysed by methionyl-tRNA synthetase: BEN51_00410, BEN51_00420.
- GA2 <=> Lactosylceramide. GA2 + H2O <=> Lactosylceramide + N-Acetyl-D-galactosamine (R03492, EC 3.2.1.52). Catalysed by hexosaminidase: BEN51_10760.
- Guanosine 3'-phosphate <=> Guanosine. Guanosine 3'-phosphate + H2O <=> Guanosine + Orthophosphate (R02148, EC 3.1.3.6). Catalysed by 5'/3'-nucleotidase: BEN51_06935.
- trans-3-Chloroallyl aldehyde <=> trans-3-Chloro-2-propene-1-ol. trans-3-Chloro-2-propene-1-ol + NAD+ <=> trans-3-Chloroallyl aldehyde + NADH + H+ (R05233, EC 1.1.1.1). Catalysed by acetaldehyde dehydrogenase / alcohol dehydrogenase: BEN51_05880.
- cis-3-Chloroallyl aldehyde <=> cis-3-Chloro-2-propene-1-ol. cis-3-Chloro-2-propene-1-ol + NAD+ <=> cis-3-Chloroallyl aldehyde + NADH + H+ (R05234, EC 1.1.1.1). Catalysed by acetaldehyde dehydrogenase / alcohol dehydrogenase: BEN51_05880.
- Chloroacetic acid <=> Glycolate. Chloroacetic acid + H2O <=> Glycolate + Hydrochloric acid (R05287, EC 3.8.1.2). Catalysed by 2-haloacid dehalogenase: BEN51_07310.
- D-Sorbitol <=> Sorbitol 6-phosphate. Protein N(pi)-phospho-L-histidine + D-Sorbitol <=> Protein histidine + Sorbitol 6-phosphate (R05820, EC 2.7.1.198). Catalysed by glucitol/sorbitol PTS system EIIA component: BEN51_02160; glucitol/sorbitol PTS system EIIB component: BEN51_02150; glucitol/sorbitol PTS system EIIC component: srlA (BEN51_02145).
- Sorbitol 6-phosphate <=> D-Fructose 6-phosphate. Sorbitol 6-phosphate + NAD+ <=> D-Fructose 6-phosphate + NADH + H+ (R07133, EC 1.1.1.140). Catalysed by sorbitol-6-phosphate 2-dehydrogenase: BEN51_02165.
- L-Allothreonine <=> Glycine. L-Allothreonine <=> Glycine + Acetaldehyde (R06171, EC 4.1.2.48). Catalysed by threonine aldolase: BEN51_08710.
- N-Acetyl-D-galactosamine <=> N-Acetyl-D-galactosamine 6-phosphate. N-Acetyl-D-galactosamine + Protein N(pi)-phospho-L-histidine <=> N-Acetyl-D-galactosamine 6-phosphate + Protein histidine (R08366, EC 2.7.1.-). Catalysed by N-acetylgalactosamine PTS system EIIA component: BEN51_01885; N-acetylgalactosamine PTS system EIIB component: BEN51_01865; N-acetylgalactosamine PTS system EIIC component: BEN51_01860; N-acetylgalactosamine PTS system EIID component: BEN51_01855.
- D-Galactosamine <=> D-Galactosamine 6-phosphate. D-Galactosamine + Protein N(pi)-phospho-L-histidine <=> D-Galactosamine 6-phosphate + Protein histidine (R08367, EC 2.7.1.-). Catalysed by N-acetylgalactosamine PTS system EIIA component: BEN51_01885.
- scyllo-Inositol <=> 2,4,6/3,5-Pentahydroxycyclohexanone. scyllo-Inositol + NADP+ <=> 2,4,6/3,5-Pentahydroxycyclohexanone + NADPH + H+ (R09954, EC 1.1.1.-). Catalysed by scyllo-inositol 2-dehydrogenase (NADP+): BEN51_07465.
- Propan-2-ol <=> Acetone. Acetone + NADPH + H+ <=> Propan-2-ol + NADP+ (R01550, EC 1.1.1.80). Catalysed by isopropanol dehydrogenase (NADP+): BEN51_01390.
- (S)-2-Aminobutanoate <=> 2-Oxobutanoate. (S)-2-Aminobutanoate + 2-Oxoglutarate <=> 2-Oxobutanoate + L-Glutamate (R10991, EC 2.6.1.42). Catalysed by branched-chain amino acid aminotransferase: BEN51_06500, BEN51_12260.
- Acyl-[acyl-carrier protein] <=> Acyl phosphate. Acyl-[acyl-carrier protein] + Orthophosphate <=> Acyl phosphate + Acyl-carrier protein (R12240, EC 2.3.1.274). Catalysed by phosphate acyltransferase: BEN51_05530.
- Acyl-[acyl-carrier protein] + Malonyl-[acyl-carrier protein] <=> 3-Oxoacyl-[acyl-carrier protein] + CO2 + Acyl-carrier protein (R02768, EC 2.3.1.179). Catalysed by 3-oxoacyl-[acyl-carrier-protein] synthase II: BEN51_08940.

Other genes on the map:
- BEN51_09780: ATPase [K02107]
- BEN51_11395: F0F1 ATP synthase subunit A [K02108]
- BEN51_11385: ATP synthase F0 subunit B [K02109]
- BEN51_11390: ATP synthase F0 subunit C [K02110]
- BEN51_11375: F0F1 ATP synthase subunit alpha [K02111; EC 7.1.2.2, 7.2.2.1]
- BEN51_11365: F0F1 ATP synthase subunit beta [K02112; EC 7.1.2.2, 7.2.2.1]
- BEN51_11380: F0F1 ATP synthase subunit delta [K02113]
- BEN51_11360: F0F1 ATP synthase subunit epsilon [K02114]
- BEN51_11370: ATP synthase F1 subunit gamma [K02115]
- BEN51_09750: V-type ATP synthase subunit A [K02117; EC 7.1.2.2, 7.2.2.1]
- BEN51_09745: V-type ATP synthase subunit B [K02118]
- BEN51_09760: V-type ATP synthase subunit C [K02119]
- BEN51_09740: V-type ATP synthase subunit D [K02120]
- BEN51_09765: V-type ATP synthase subunit E [K02121]
- BEN51_09755: V-type ATP synthase subunit F [K02122]
- BEN51_09775: V-type ATP synthase subunit I [K02123]
- BEN51_09770: V-type ATP synthase subunit K [K02124]
- BEN51_01065: glucosamine-6-phosphate deaminase [K02564; EC 3.5.99.6]
- BEN51_11580: NADH dehydrogenase [K03885; EC 1.6.5.9]
- BEN51_12545: penicillin-binding protein [K05364]
- BEN51_03225: peptidase [K05366; EC 2.4.99.28, 3.4.16.4]
- BEN51_11060: penicillin-binding protein [K05515; EC 3.4.16.4]
- BEN51_04175: D-alanyl-D-alanine carboxypeptidase [K07258; EC 3.4.16.4]
- BEN51_10975: D-alanyl-D-alanine carboxypeptidase [K07258; EC 3.4.16.4]
- BEN51_03830: D-alanyl-D-alanine carboxypeptidase [K07260; EC 3.4.17.14]
- BEN51_05150: hypothetical protein [K07260; EC 3.4.17.14]
- BEN51_10410: D-alanyl-D-alanine carboxypeptidase [K07260; EC 3.4.17.14]
- BEN51_03345: stage V sporulation protein D [K08384]
- BEN51_03900: stage V sporulation protein D [K08384]

Modules complete in this genome:
- Lysine biosynthesis, DAP dehydrogenase pathway, aspartate => lysine (M00526)
- Lysine biosynthesis, DAP aminotransferase pathway, aspartate => lysine (M00527)
- Valine/isoleucine biosynthesis, pyruvate => valine / 2-oxobutanoate => isoleucine (M00019)
- Cysteine biosynthesis, serine => cysteine (M00021)
- C10-C20 isoprenoid biosynthesis, bacteria (M00364)
- Ornithine biosynthesis, glutamate => ornithine (M00028)
- Adenine ribonucleotide biosynthesis, IMP => ADP,ATP (M00049)
- Guanine ribonucleotide biosynthesis, IMP => GDP,GTP (M00050)
- Pyrimidine ribonucleotide biosynthesis, UMP => UDP/UTP,CDP/CTP (M00052)
- Polyamine biosynthesis, arginine => ornithine => putrescine (M00134)
- Deoxyribonucleotide biosynthesis, ADP/GDP/CDP/UDP => dATP/dGTP/dCTP/dUTP (M00053)
- beta-Oxidation, acyl-CoA synthesis (M00086)
- C1-unit interconversion, prokaryotes (M00140)
- Glycolysis, core module involving three-carbon compounds (M00002)
- PRPP biosynthesis, ribose-5P => PRPP (M00005)
- Glycolysis (Embden-Meyerhof pathway), glucose => pyruvate (M00001)
- Pentose phosphate pathway, non-oxidative phase, fructose-6P => ribose-5P (M00007)
- Proline biosynthesis, glutamate => proline (M00015)
- Threonine biosynthesis, aspartate => homoserine => threonine (M00018)
- Coenzyme A biosynthesis, pantothenate => CoA (M00120)
- UDP-Glc biosynthesis, Glc => UDP-Glc (M00549)
- Galactose degradation, Leloir pathway, galactose => alpha-D-glucose-1P (M00632)
- UDP-Gal biosynthesis, Gal => UDP-Gal (M00554)
- Isoleucine biosynthesis, threonine => 2-oxobutanoate => isoleucine (M00570)
- F-type ATPase, prokaryotes and chloroplasts (M00157)
- V/A-type ATPase, prokaryotes (M00159)
- Phosphate acetyltransferase-acetate kinase pathway, acetyl-CoA => acetate (M00579)
- Leucine biosynthesis, 2-oxoisovalerate => 2-oxoisocaproate (M00432)
- Fatty acid biosynthesis, initiation (M00082)
- Fatty acid biosynthesis, elongation (M00083)
- Pyruvate oxidation, pyruvate => acetyl-CoA (M00307)
- Phosphatidylethanolamine (PE) biosynthesis, PA => PS => PE (M00093)
- Arginine biosynthesis, ornithine => arginine (M00844)
- Glycogen degradation, glycogen => glucose-6P (M00855)
- dTDP-L-Rha biosynthesis, Glc-1P => dTDP-L-Rha (M00793)
- Glycogen biosynthesis, glucose-1P => glycogen/starch (M00854)
- Pyrimidine deoxyribonucleotide biosynthesis, UDP => dTTP (M00938)
- UDP-GlcNAc biosynthesis, prokaryotes, Fru-6P => UDP-GlcNAc (M00909)
- Thiamine salvage pathway, HMP/HET => TMP (M00899)
- UDP-MurNAc biosynthesis, Fru-6P => UDP-MurNAc (M00995)

Related pathways:
- Glycolysis / Gluconeogenesis; Citrate cycle (TCA cycle); Pentose phosphate pathway; Pentose and glucuronate interconversions; Fructose and mannose metabolism; Galactose metabolism; Ascorbate and aldarate metabolism; Fatty acid biosynthesis; Fatty acid degradation; Ubiquinone and other terpenoid-quinone biosynthesis; Oxidative phosphorylation; Arginine biosynthesis; Purine metabolism; Pyrimidine metabolism; Alanine, aspartate and glutamate metabolism; Glycine, serine and threonine metabolism; Monobactam biosynthesis; Cysteine and methionine metabolism; Valine, leucine and isoleucine degradation; Valine, leucine and isoleucine biosynthesis; Lysine biosynthesis; Penicillin and cephalosporin biosynthesis; Arginine and proline metabolism; Carbapenem biosynthesis; Histidine metabolism; Tyrosine metabolism; Phenylalanine metabolism; Phenylalanine, tyrosine and tryptophan biosynthesis; Novobiocin biosynthesis; Taurine and hypotaurine metabolism; Selenocompound metabolism; Cyanoamino acid metabolism; D-Amino acid metabolism; Glutathione metabolism; Starch and sucrose metabolism; Other glycan degradation; Amino sugar and nucleotide sugar metabolism; Streptomycin biosynthesis; Polyketide sugar unit biosynthesis; Acarbose and validamycin biosynthesis; O-Antigen nucleotide sugar biosynthesis; Exopolysaccharide biosynthesis; Peptidoglycan biosynthesis; Teichoic acid biosynthesis; Glycerolipid metabolism; Inositol phosphate metabolism; Glycerophospholipid metabolism; Sphingolipid metabolism; Pyruvate metabolism; Chloroalkane and chloroalkene degradation; Naphthalene degradation; Aminobenzoate degradation; Glyoxylate and dicarboxylate metabolism; Propanoate metabolism; Butanoate metabolism; C5-Branched dibasic acid metabolism; One carbon pool by folate; Methane metabolism; Carbon fixation by Calvin cycle; Other carbon fixation pathways; Thiamine metabolism; Riboflavin metabolism; Vitamin B6 metabolism; Nicotinate and nicotinamide metabolism; Pantothenate and CoA biosynthesis; Biotin metabolism; Folate biosynthesis; Porphyrin metabolism; Terpenoid backbone biosynthesis; Nitrogen metabolism; Sulfur metabolism
